Steroid biosynthesis in Paucilactobacillus vaccinostercus DSM 20634
Subsystem of Lactobacillus vaccinostercus DSM 20634 (Tjmoutinho/Lactobacillus), a genome-scale metabolic model of Paucilactobacillus vaccinostercus DSM 20634. It holds 4 reactions and 1 gene.
The model file names no subsystems; reactions are grouped by the subsystem or pathway that their identifiers have in BiGG, VMH, KEGG or MetaCyc, so a group may be only a fragment of its pathway.

- S-Adenosyl-L-methionine + Cycloartenol <-> S-Adenosyl-homocysteine + H+ + 24-Methylenecycloartanol in the cytosol. rxn07312 (EC 2.1.1.41), encoded by 1423813_._3_._peg_._2134.
- S-Adenosyl-L-methionine + Zymosterol <-> S-Adenosyl-homocysteine + H+ + Fecosterol in the cytosol. S-Adenosyl-L-methionine:zymosterol C-methyltransferase (EC 2.1.1.41), encoded by 1423813_._3_._peg_._2134.
- Lanosterol -> Squalene 2,3-oxide in the cytosol. (S)-2,3-Epoxysqualene mutase (cyclizing, lanosterol-forming) (EC 5.4.99.7), no gene assigned.
- H2O + NADP + Squalene 2,3-oxide -> NADPH + O2 + H+ + Supraene in the cytosol. squalene,NADPH:oxygen oxidoreductase (2,3-epoxidizing) (EC 1.14.13.132, 1.14.99.7), no gene assigned.